One subsystem of AGORA2 Citrobacter sp A1, a genome-scale metabolic model of Citrobacter sp A1, version 2.01: 12 reactions and 8 genes.

1. Cytosine Deaminase, EC 3.5.4.1
   cytosine + H2O + H+ → Ammonium + uracil  (cytosol)
   Genes: WYG_RS19080

2. Pyrimidine-Nucleoside Phosphorylase (Uracil), EC 2.4.2.2, 2.4.2.3
   phosphate + Uridine ⇌ alpha-D-Ribose 1-phosphate + uracil  (cytosol)
   Genes: WYG_RS07770

3. DUTP Diphosphatase, EC 3.6.1.-, 3.6.1.23, 3.6.1.9
   dUTP + H2O → dUMP + H+ + Diphosphate  (cytosol)
   Genes: WYG_RS14315

4. 5-Nucleotidase (dUMP), EC 3.1.3.5, 3.1.3.89
   dUMP + H2O → Deoxyuridine + phosphate  (cytosol)
   Genes: (WYG_RS08175 or WYG_RS04095) or WYG_RS10000

5. 5-Methylcytosine aminohydrolase, EC 3.5.4.1
   5-Methylcytosine + H2O + H+ → Ammonium + Thymine  (cytosol)
   Genes: WYG_RS19080

6. Thymidine Phosphorylase, EC 2.4.2.2, 2.4.2.4
   phosphate + Thymidine ⇌ 2-Deoxy-D-ribose 1-phosphate + Thymine  (cytosol)
   Genes: WYG_RS12980

7. 5-Nucleotidase (UMP), EC 3.1.3.5
   H2O + UMP → phosphate + Uridine  (cytosol)
   Genes: WYG_RS04095 or WYG_RS08175

8. 5-Nucleotidase (dCMP), EC 3.1.3.5, 3.1.3.89
   dCMP + H2O → Deoxycytidine + phosphate  (cytosol)
   Genes: WYG_RS04095 or WYG_RS08175

9. Deoxycytidine Deaminase, EC 3.5.4.5
   Deoxycytidine + H2O + H+ → Deoxyuridine + Ammonium  (cytosol)
   Genes: WYG_RS06535

10. 5-Nucleotidase (CMP), EC 3.1.3.5, 3.1.3.91
   CMP + H2O → Cytidine + phosphate  (cytosol)
   Genes: WYG_RS04095 or WYG_RS08175

11. Cytidine Deaminase, EC 3.5.4.5
   Cytidine + H2O + H+ → Ammonium + Uridine  (cytosol)
   Genes: WYG_RS06535

12. 5-Nucleotidase (dTMP), EC 3.1.3.35, 3.1.3.5, 3.1.3.89
   dTMP + H2O → phosphate + Thymidine  (cytosol)
   Genes: WYG_RS04095 or WYG_RS08175

Genes: WYG_RS19080, WYG_RS06535, WYG_RS14315, WYG_RS08175, WYG_RS04095, WYG_RS10000, WYG_RS07770, WYG_RS12980

Subsystem: Pyrimidine catabolism